One subsystem of enterocyte_VMH (Anna-cell/mimeco), a genome-scale metabolic model of Homo sapiens: 6 reactions and 3 genes.
The model file names no subsystems; reactions are grouped by the subsystem or pathway that their identifiers have in BiGG, VMH, KEGG or MetaCyc, so a group may be only a fragment of its pathway.

1. Deamino-NAD+ nucleotidohydrolase, EC 3.6.1.22, 3.6.1.9
   H2O + Deamino-NAD+ -> 2 proton + AMP + Nicotinate D-ribonucleotide  (cytosol)

2. Nicotinate D-ribonucleotide phosphohydrolase, EC 3.1.3.-, 3.1.3.5
   H2O + Nicotinate D-ribonucleotide -> hydrogenphosphate + Nicotinate D-ribonucleoside  (cytosol)
   Genes: NT5C2

3. Nicotinate D-ribonucleotide synthase (ATP), EC 2.7.1.173
   ATP(4-) + Nicotinate D-ribonucleoside -> proton + ADP + Nicotinate D-ribonucleotide  (cytosol)

4. NAD synthase (glutamine-hydrolysing), EC 6.3.5.1
   H2O + ATP(4-) + L-glutamine + Deamino-NAD+ -> proton + L-glutamate(1-) + Nicotinamide adenine dinucleotide + AMP + Diphosphate  (cytosol)
   Genes: NADSYN1

5. NMN synthetase, EC 2.4.2.12
   proton + 5-Phospho-alpha-D-ribose 1-diphosphate + Nicotinamide -> Diphosphate + NMN  (cytosol)

6. nucleotide phosphatase, EC 2.4.2.1
   proton + Nicotinate + alpha-D-Ribose 1-phosphate -> hydrogenphosphate + Nicotinate D-ribonucleoside  (cytosol)
   Genes: PNP

Genes: NADSYN1, PNP, NT5C2

Subsystem: NAD Metabolism